Path2Models BMID000000142208: Pyrimidine metabolism
Organism: Streptococcus suis SC070731
69 reactions and 46 genes.
The model assigns no subsystems; reactions are grouped by the KEGG pathway of their KEGG reaction, so a group may be only a fragment of its pathway. Arrows are two-way because the pipeline did not curate directions.

- UDP + ADP <-> ATP + UMP(2-) in the intracellular. ATP:UMP phosphotransferase (EC 2.7.4.14, 2.7.4.22, 2.7.4.25, 2.7.4.4), encoded by NJAUSS_1222 or NJAUSS_1173.
- uracil + 5-phosphoribosyl diphosphate <-> diphosphate(3-) + UMP(2-) in the intracellular. UMP:diphosphate phospho-alpha-D-ribosyltransferase (EC 2.4.2.9), encoded by NJAUSS_0832 or NJAUSS_1434.
- orotate + 5-phosphoribosyl diphosphate <-> diphosphate(3-) + orotidine 5'-phosphate(3-) in the intracellular. Orotidine-5'-phosphate:diphosphate phospho-alpha-D-ribosyl-transferase (EC 2.4.2.10), encoded by NJAUSS_0945.
- H(+) + orotidine 5'-phosphate(3-) <-> CO(2) + UMP(2-) in the intracellular. orotidine-5'-phosphate carboxy-lyase (UMP-forming) (EC 4.1.1.23), encoded by NJAUSS_0947.
- H(+) + ADP + UMP(2-) <-> uridine + ATP in the intracellular. ATP:uridine 5'-phosphotransferase (EC 2.7.1.48), encoded by NJAUSS_1509.
- 2 H(+) + UDP + UMP(2-) <-> UTP (3-) + uridine in the intracellular. UTP:uridine 5'-phosphotransferase (EC 2.7.1.48), encoded by NJAUSS_1509.
- H(+) + uridine + GTP <-> H(+) + GDP(2-) + UMP(2-) in the intracellular. GTP:uridine 5'-phosphotransferase (EC 2.7.1.48), encoded by NJAUSS_1509.
- H(+) + cytidine + GTP <-> H(+) + GDP(2-) + CMP in the intracellular. GTP:cytidine 5'-phosphotransferase (EC 2.7.1.-, 2.7.1.48), encoded by NJAUSS_1509.
- 2 H(+) + UMP(2-) + IDP <-> uridine + ITP(3-) in the intracellular. ITP:uridine 5'-phosphotransferase (EC 2.7.1.48), encoded by NJAUSS_1509.
- 2 H(+) + CMP + IDP <-> cytidine + ITP(3-) in the intracellular. ITP:cytidine 5'-phosphotransferase (EC 2.7.1.48), encoded by NJAUSS_1509.
- H(+) + CMP + ADP <-> ATP + cytidine in the intracellular. ATP:cytidine 5'-phosphotransferase (EC 2.7.1.-, 2.7.1.48, 2.7.1.76), encoded by NJAUSS_1509.
- 2 H(+) + UDP + CMP <-> UTP (3-) + cytidine in the intracellular. UTP:cytidine 5'-phosphotransferase (EC 2.7.1.48), encoded by NJAUSS_1509.
- H(+) + CMP + dADP <-> dATP + cytidine in the intracellular. dATP:cytidine 5'-phosphotransferase (EC 2.7.1.48), encoded by NJAUSS_1509.
- 2 H(+) + CMP + dGDP <-> cytidine + dGTP(3-) in the intracellular. dGTP:cytidine 5'-phosphotransferase (EC 2.7.1.48), encoded by NJAUSS_1509.
- 2 H(+) + dTDP + CMP <-> cytidine + dTTP(3-) in the intracellular. dTTP:cytidine 5'-phosphotransferase (EC 2.7.1.48), encoded by NJAUSS_1509.
- 2 H(+) + CMP + dCDP <-> cytidine + dCTP(3-) in the intracellular. dCTP:cytidine 5'-phosphotransferase (EC 2.7.1.48), encoded by NJAUSS_1509.
- 2 H(+) + CMP + dUDP <-> cytidine + dUTP(3-) in the intracellular. dUTP:cytidine 5'-phosphotransferase (EC 2.7.1.48), encoded by NJAUSS_1509.
- H2O + CMP <-> cytidine + phosphate in the intracellular. Cytidine-5'-monophosphate phosphohydrolase (EC 3.1.3.1, 3.1.3.2, 3.1.3.5), encoded by NJAUSS_1422.
- H(+) + H2O + cytidine <-> NH4(+) + uridine in the intracellular. Cytidine aminohydrolase (EC 3.5.4.5), encoded by NJAUSS_1009.
- 2 H(+) + CTP(3-) + ADP + phosphate <-> UTP (3-) + NH4(+) + ATP in the intracellular. UTP:ammonia ligase (ADP-forming) (EC 6.3.4.2), encoded by NJAUSS_0317.
- H(+) + H2O + dCMP(2-) <-> NH4(+) + dUMP in the intracellular. dCMP aminohydrolase (EC 3.5.4.12, 3.5.4.14), encoded by NJAUSS_1500.
- H2O + dUTP(3-) <-> H(+) + diphosphate(3-) + dUMP in the intracellular. dUTP nucleotidohydrolase (EC 3.6.1.19, 3.6.1.23), encoded by NJAUSS_1877 or NJAUSS_1576.
- dUDP + ADP <-> dUMP + ATP in the intracellular. ATP:dUMP phosphotransferase (EC 2.7.4.14, 2.7.4.22, 2.7.4.25, 2.7.4.4, 2.7.4.9, 2.7.4.-), encoded by NJAUSS_0720.
- H(+) + dUMP + ADP <-> ATP + 2'-deoxyuridine in the intracellular. ATP:deoxyuridine 5'-phosphotransferase (EC 2.7.1.21, 2.7.1.76), encoded by NJAUSS_0883.
- H(+) + H2O + 2'-deoxycytidine <-> NH4(+) + 2'-deoxyuridine in the intracellular. Deoxycytidine aminohydrolase (EC 3.5.4.14, 3.5.4.5), encoded by NJAUSS_1009.
- 2'-deoxyuridine + phosphate <-> uracil + 2-deoxy-alpha-D-ribose 1-phosphate(2-) in the intracellular. deoxyuridine:orthophosphate 2-deoxy-D-ribosyltransferase (EC 2.4.2.1, 2.4.2.2, 2.4.2.23, 2.4.2.4), encoded by NJAUSS_1339 or NJAUSS_1340.
- uridine + phosphate <-> uracil + alpha-D-ribose 1-phosphate(2-) in the intracellular. Uridine:phosphate alpha-D-ribosyltransferase (EC 2.4.2.2, 2.4.2.3), encoded by NJAUSS_0788.
- cytidine + phosphate <-> alpha-D-ribose 1-phosphate(2-) + cytosine in the intracellular. Cytidine:orthophosphate alpha-D-ribosyltransferase (EC 2.4.2.2), encoded by NJAUSS_1011.
- H2O + cytidine <-> beta-D-ribose + cytosine in the intracellular. Cytidine ribohydrolase (EC 3.2.2.1, 3.2.2.3, 3.2.2.8), encoded by NJAUSS_1011.
- (6R)-5,10-methylenetetrahydrofolate + dUMP <-> dTMP + dihydrofolate(2-) in the intracellular. 5,10-Methylenetetrahydrofolate:dUMP C-methyltransferase (EC 2.1.1.45), encoded by NJAUSS_0874.
- dTDP + ADP <-> dTMP + ATP in the intracellular. ATP:dTMP phosphotransferase (EC 2.7.4.12, 2.7.4.9), encoded by NJAUSS_0720.
- H2O + dTMP <-> thymidine + phosphate in the intracellular. Thymidylate 5'-phosphohydrolase (EC 3.1.3.35, 3.1.3.5), encoded by NJAUSS_1422.
- H(+) + dTMP + ADP <-> ATP + thymidine in the intracellular. ATP:thymidine 5'-phosphotransferase (EC 2.7.1.21), encoded by NJAUSS_0883.
- diphosphate(3-) + A 3'-phosphopolynucleotide <-> UTP (3-) + A 3'-phosphopolynucleotide in the intracellular. UTP:RNA uridylyltransferase (EC 2.7.7.48, 2.7.7.52, 2.7.7.6), encoded by NJAUSS_0105 or NJAUSS_0140 or NJAUSS_0141 or NJAUSS_0316 or NJAUSS_0391.
- UDP + A 3'-phosphopolynucleotide <-> A 3'-phosphopolynucleotide + phosphate in the intracellular. polyribonucleotide:phosphate uridylyltransferase (EC 2.7.7.8), encoded by NJAUSS_1775.
- A 3'-phosphopolynucleotide + CTP(3-) <-> diphosphate(3-) + A 3'-phosphopolynucleotide in the intracellular. CTP:RNA cytidylyltransferase (DNA-directed) (EC 2.7.7.48, 2.7.7.6), encoded by NJAUSS_0105 or NJAUSS_0140 or NJAUSS_0141 or NJAUSS_0316 or NJAUSS_0391.
- CDP + A 3'-phosphopolynucleotide <-> A 3'-phosphopolynucleotide + phosphate in the intracellular. polyribonucleotide:phosphate cytidylyltransferase (EC 2.7.7.8), encoded by NJAUSS_1775.
- diphosphate(3-) + DNA <-> dCTP(3-) + DNA in the intracellular. Deoxycytidine triphosphate:DNA deoxynucleotidyltransferase (DNA-directed) (EC 2.7.7.7), encoded by NJAUSS_0002 or NJAUSS_0510 or NJAUSS_0721 or NJAUSS_1282 or NJAUSS_1424 or NJAUSS_1505 or NJAUSS_1799.
- 2 H(+) + dCDP + UMP(2-) <-> uridine + dCTP(3-) in the intracellular. dCTP:uridine 5'-phosphotransferase (EC 2.7.1.48), encoded by NJAUSS_1509.
- thioredoxin + CTP(3-) <-> thioredoxin disulfide + H2O + dCTP(3-) in the intracellular. 2'-Deoxyuridine 5'-triphosphate:oxydized-thioredoxin 2'-oxidoreductase (EC 1.17.4.2), encoded by NJAUSS_1946.
- H(+) + ATP + dCDP <-> dCTP(3-) + ADP in the intracellular. ATP:dCDP phosphotransferase (EC 2.7.4.6), encoded by NJAUSS_0878.
- thioredoxin + UDP <-> thioredoxin disulfide + H2O + dUDP in the intracellular. 2'-Deoxyuridine 5'-diphosphate:oxidized-thioredoxin 2'-oxidoreductase (EC 1.17.4.1), encoded by NJAUSS_1116 or NJAUSS_1117.
- 2 H(+) + dUDP + UMP(2-) <-> uridine + dUTP(3-) in the intracellular. dUTP:uridine 5'-phosphotransferase (EC 2.7.1.48), encoded by NJAUSS_1509.
- thioredoxin disulfide + H2O + dUTP(3-) <-> UTP (3-) + thioredoxin in the intracellular. 2'-Deoxyuridine 5'-triphosphate:oxydized-thioredoxin 2'-oxidoreductase (EC 1.17.4.2), encoded by NJAUSS_1946.
- H(+) + thioredoxin disulfide + NADPH <-> thioredoxin + NADP(+) in the intracellular. NADPH:oxidized-thioredoxin oxidoreductase (EC 1.6.4.5, 1.8.1.9), encoded by NJAUSS_1603 or NJAUSS_1832.
- thioredoxin + CDP <-> thioredoxin disulfide + H2O + dCDP in the intracellular. 2'-Deoxycytidine diphosphate:oxidized-thioredoxin 2'-oxidoreductase (EC 1.17.4.1), encoded by NJAUSS_1116 or NJAUSS_1117.
- dCDP + ADP <-> dCMP(2-) + ATP in the intracellular. ATP:dCMP phosphotransferase (EC 2.7.4.14, 2.7.4.25, 2.7.4.-), encoded by NJAUSS_1173.
- H2O + dCMP(2-) <-> 2'-deoxycytidine + phosphate in the intracellular. 2'-Deoxycytidine 5'-monophosphate phosphohydrolase (EC 3.1.3.-, 3.1.3.5), encoded by NJAUSS_1422.
- H2O + dCDP <-> H(+) + dCMP(2-) + phosphate in the intracellular. dCDP nucleotidohydrolase (EC 3.6.1.12, 3.6.1.15, 3.6.1.19, 3.6.1.6, 3.6.1.9), encoded by NJAUSS_1173.
- H(+) + UDP + ATP <-> UTP (3-) + ADP in the intracellular. ATP:UDP phosphotransferase (EC 2.7.4.6), encoded by NJAUSS_0878.
- 2 H(+) + CTP(3-) + ADP + L-glutamate + phosphate <-> UTP (3-) + H2O + ATP + L-glutamine zwitterion in the intracellular. UTP:L-glutamine amido-ligase (ADP-forming) (EC 6.3.4.2), encoded by NJAUSS_0317.
- H2O + 2 ATP + L-glutamine zwitterion + bicarbonate <-> 2 H(+) + carbamoyl phosphate(2-) + 2 ADP + L-glutamate + phosphate in the intracellular. hydrogen-carbonate:L-glutamine amido-ligase (ADP-forming, carbamate-phosphorylating) (EC 6.3.5.5), encoded by NJAUSS_0834 or NJAUSS_0835.
- H(+) + N-carbamoyl-L-aspartate(2-) + phosphate <-> carbamoyl phosphate(2-) + L-aspartate(1-) in the intracellular. carbamoyl-phosphate:L-aspartate carbamoyltransferase (EC 2.1.3.2), encoded by NJAUSS_0833.
- H(+) + diphosphate(3-) + UMP(2-) <-> UTP (3-) + H2O in the intracellular. Uridine triphosphate pyrophosphohydrolase (EC 3.1.3.31, 3.1.4.1, 3.6.1.19, 3.6.1.23, 3.6.1.8, 3.6.1.9), encoded by NJAUSS_1576.
- H(+) + ATP + dUDP <-> dUTP(3-) + ADP in the intracellular. ATP:dUDP phosphotransferase (EC 2.7.4.6), encoded by NJAUSS_0878.
- H(+) + dADP + UMP(2-) <-> dATP + uridine in the intracellular. dATP:uridine 5'-phosphotransferase (EC 2.7.1.48), encoded by NJAUSS_1509.
- 2 H(+) + dGDP + UMP(2-) <-> uridine + dGTP(3-) in the intracellular. dGTP:uridine 5'-phosphotransferase (EC 2.7.1.48), encoded by NJAUSS_1509.
- 2 H(+) + dTDP + UMP(2-) <-> uridine + dTTP(3-) in the intracellular. dTTP:uridine 5'-phosphotransferase (EC 2.7.1.48), encoded by NJAUSS_1509.
- diphosphate(3-) + DNA <-> dTTP(3-) + DNA in the intracellular. deoxythymidine triphosphate:DNA deoxynucleotidyltransferase (DNA-directed) (EC 2.7.7.7), encoded by NJAUSS_0002 or NJAUSS_0510 or NJAUSS_0721 or NJAUSS_1282 or NJAUSS_1424 or NJAUSS_1505 or NJAUSS_1799.
- H(+) + dTDP + ATP <-> dTTP(3-) + ADP in the intracellular. ATP:dTDP phosphotransferase (EC 2.7.4.6), encoded by NJAUSS_0878.
- H2O + UMP(2-) <-> uridine + phosphate in the intracellular. Uridine 5'-monophosphate phosphohydrolase (EC 3.1.3.1, 3.1.3.2, 3.1.3.25, 3.1.3.31, 3.1.3.5, 3.1.4.16), encoded by NJAUSS_1422.
- orotate + succinate(2-) <-> (S)-dihydroorotate + fumarate(2-) in the intracellular. (S)-dihydroorotate:fumarate oxidoreductase (EC 1.3.98.1), encoded by NJAUSS_0246 or NJAUSS_0948.
- H2O + (S)-dihydroorotate <-> H(+) + N-carbamoyl-L-aspartate(2-) in the intracellular. (S)-dihydroorotate amidohydrolase (EC 3.5.2.3), encoded by NJAUSS_0942.
- orotate + a quinol <-> a quinone + (S)-dihydroorotate in the intracellular. (S)-dihydroorotate:quinone oxidoreductase (EC 1.3.5.2), encoded by NJAUSS_0246 or NJAUSS_0948.
- H(+) + NADH(2-) + orotate <-> (S)-dihydroorotate + NAD(+) in the intracellular. (S)-dihydroorotate:NAD+ oxidoreductase (EC 1.3.1.14, 1.3.3.2, 1.3.99.11), encoded by NJAUSS_0246 or NJAUSS_0948.
- H(+) + CDP + ATP <-> CTP(3-) + ADP in the intracellular. ATP:CDP phosphotransferase (EC 2.7.4.3, 2.7.4.6), encoded by NJAUSS_0878.
- CDP + ADP <-> ATP + CMP in the intracellular. ATP:CMP phosphotransferase (EC 2.7.4.14, 2.7.4.25, 2.7.4.3), encoded by NJAUSS_1173.
- H2O + 2',3'-cyclic UMP <-> H(+) + 3'-UMP in the intracellular. 2',3'-Cyclic UMP 3'-nucleotidohydrolase (EC 3.1.4.16), encoded by NJAUSS_1928.
- H2O + 2',3'-cyclic CMP <-> H(+) + 3'-CMP in the intracellular. 2',3'-Cyclic CMP 3'-nucleotidohydrolase (EC 3.1.4.16), encoded by NJAUSS_1928.